Transport, extracellular in an organism or community that the file does not name
Subsystem of Generated by getModelFromHomology using iCre (pramotec/GSMN_chlamy), a genome-scale metabolic model of an organism or community that the file does not name. It holds 74 reactions and 72 genes.

1. nucleobase transport, fluorouracil (extracellular) (5FLURAt)
   5-Fluorouracil [extra-organism] <=> 5-Fluorouracil [cytosol]
   Genes: g17752.t1 or g17895.t1 or g19187.t1 or g8252.t1 or g9402.t1 or g17895.t1 or g19187.t1 or g8252.t1 or g9402.t1 or g17895.t1 or g19187.t1 or g8252.t1 or g9402.t1 or g17895.t1 or g19187.t1 or g8252.t1 or g9402.t1 or g10542.t1 or g10887.t1 or g16021.t1 or g8169.t1 or g10542.t1 or g10887.t1 or g16021.t1 or g8169.t1 or g10542.t1 or g10887.t1 or g16021.t1 or g8169.t1
   Note: Included by getModelFromHomology

2. 5-Formyltetrahydrofolate uptake carrier, plasma membrane (5FTHFt)
   5-Formyltetrahydrofolate [extra-organism] + H+ [extra-organism] <=> 5-Formyltetrahydrofolate [cytosol] + H+ [cytosol]
   Genes: g10597.t1 or g13153.t1 or g13269.t1 or g2010.t1 or g3778.t1
   Note: Included by getModelFromHomology

3. nucleobase transport, 6-mercaptopurine (extracellular) (6MPURt)
   6-Mercaptopurine [extra-organism] <=> 6-Mercaptopurine [cytosol]
   Genes: g17752.t1 or g17895.t1 or g19187.t1 or g8252.t1 or g9402.t1 or g17895.t1 or g19187.t1 or g8252.t1 or g9402.t1 or g17895.t1 or g19187.t1 or g8252.t1 or g9402.t1 or g17895.t1 or g19187.t1 or g8252.t1 or g9402.t1 or g10542.t1 or g10887.t1 or g16021.t1 or g8169.t1 or g10542.t1 or g10887.t1 or g16021.t1 or g8169.t1 or g10542.t1 or g10887.t1 or g16021.t1 or g8169.t1
   Note: Included by getModelFromHomology

4. acetate transport in via proton symport (ACt)
   Acetate [extra-organism] <=> Acetate [cytosol]
   Note: additional rxns from iCre1355 model

5. adenine transport via diffusion (ADEt)
   Adenine [extra-organism] <=> Adenine [cytosol]
   Note: additional rxns from iCre1355 model

6. acetamide transport, extracellular (ADtr)
   acetamide [extra-organism] <=> acetamide [cytosol]
   Note: additional rxns from iCre1355 model

7. allantoin transport via diffusion (ALLTNt)
   Allantoin [extra-organism] <=> Allantoin [cytosol]
   Note: additional rxns from iCre1355 model

8. allantoate transport via diffusion (ALLTTt)
   Allantoate [extra-organism] <=> Allantoate [cytosol]
   Note: additional rxns from iCre1355 model

9. arginine transport, extracellular (ARG_Lt)
   L-Arginine [extra-organism] <=> L-Arginine [cytosol]
   Note: additional rxns from iCre1355 model

10. Ascorbate:Na+ symporter, extracellular (ASCBNA1t)
   Ascorbate [extra-organism] + Sodium [extra-organism] <=> Ascorbate [cytosol] + Sodium [cytosol]
   Genes: g11847.t1 or g17448.t1
   Note: Included by getModelFromHomology

11. citalopram transport (extracellular) (CITALt)
   Citalopram [extra-organism] <=> Citalopram [cytosol]
   Note: additional rxns from iCre1355 model

12. CO2 transport, extracellular (CO2t)
   CO2 [extra-organism] <=> CO2 [cytosol]
   Note: additional rxns from iCre1355 model

13. Carbon monoxide transport, extracellular (COt)
   Carbon monoxide [extra-organism] <=> Carbon monoxide [cytosol]
   Note: additional rxns from iCre1355 model

14. D-lactate transport out via proton symport (D_LACti)
   H+ [cytosol] + D-Lactate [cytosol] => H+ [extra-organism] + D-Lactate [extra-organism]
   Note: additional rxns from iCre1355 model

15. ethanol transport output via diffusion (ETOHti)
   Ethanol [cytosol] => Ethanol [extra-organism]
   Note: additional rxns from iCre1355 model

16. ferrous iron uptake (GTP-dependent), plasma membrane (FE2GTPabc)
   Fe2+ [extra-organism] + GTP [cytosol] + H2O [cytosol] => Fe2+ [cytosol] + GDP [cytosol] + H+ [cytosol] + Phosphate [cytosol]
   Genes: g1653.t1 or g426.t1
   Note: Included by getModelFromHomology

17. ferric iron uptake, plasma membrane (FE3t)
   Fe3+ [extra-organism] => Fe3+ [cytosol]
   Genes: g11790.t1 or g10831.t1
   Note: Included by getModelFromHomology

18. ferric iron updtake (oxidizing), plasma membrane (FEROt), EC 1.16.3.1
   4 Fe2+ [extra-organism] + 4 H+ [extra-organism] + O2 [extra-organism] => 4 Fe3+ [cytosol] + 2 H2O [extra-organism]
   Genes: g1789.t1
   Note: Included by getModelFromHomology

19. formate transport out via proton symport (FORti)
   Formate [cytosol] + H+ [cytosol] => Formate [extra-organism] + H+ [extra-organism]
   Genes: g8391.t1 or g9727.t1 or g8391.t1 or g9727.t1 or g11640.t1 or g16582.t1 or g8391.t1
   Note: Included by getModelFromHomology

20. L-glutamine transport via diffusion (GLNt)
   L-Glutamine [extra-organism] <=> L-Glutamine [cytosol]
   Note: additional rxns from iCre1355 model

21. glycolate transport via diffusion (GLYCLTt)
   Glycolate [extra-organism] <=> Glycolate [cytosol]
   Note: additional rxns from iCre1355 model

22. guanine transport via diffusion (GUAt)
   Guanine [extra-organism] <=> Guanine [cytosol]
   Note: additional rxns from iCre1355 model

23. H2O transport, extracellular (H2Ot)
   H2O [extra-organism] <=> H2O [cytosol]
   Genes: g3107.t1 or g2140.t1
   Note: Included by getModelFromHomology

24. hydrogen transport (H2ti)
   H2 [cytosol] => H2 [extra-organism]
   Note: additional rxns from iCre1355 model

25. H+-ATPase (HATPase)
   ATP [cytosol] + H2O [cytosol] => ADP [cytosol] + H+ [extra-organism] + Phosphate [cytosol]
   Genes: g16736.t1 or g3327.t1 or g9602.t1 or g10538.t1 or g16736.t1 or g3327.t1 or g9602.t1 or g10538.t1 or g16185.t1 or g16736.t1 or g3327.t1
   Note: Included by getModelFromHomology

26. hco3 transport (HCO3_h_ti)
   H+ [extra-organism] + Bicarbonate [extra-organism] => H+ [cytosol] + Bicarbonate [cytosol]
   Note: additional rxns from iCre1355 model

27. Amino acid transporter (his-L), extracellular (HISt)
   H+ [extra-organism] + L-Histidine [extra-organism] <=> H+ [cytosol] + L-Histidine [cytosol]
   Genes: g5849.t1 or g10194.t1 or g5849.t1 or g13671.t1
   Note: Included by getModelFromHomology

28. hypoxanthine transport via diffusion (HXANt)
   Hypoxanthine [extra-organism] <=> Hypoxanthine [cytosol]
   Note: additional rxns from iCre1355 model

29. L-leucine transport via diffusion (LEUt)
   L-Leucine [extra-organism] <=> L-Leucine [cytosol]
   Note: additional rxns from iCre1355 model

30. lidocaine transport (extracellular) (LIDOt)
   Lidocaine [extra-organism] <=> Lidocaine [cytosol]
   Note: additional rxns from iCre1355 model

31. monoethylglycinexylidide transport (extracellular) (MEGLYXYLt)
   Monoethylglycinexylidide [extra-organism] <=> Monoethylglycinexylidide [cytosol]
   Note: additional rxns from iCre1355 model

32. Methanol transport via diffusion (MEOHt)
   Methanol [extra-organism] <=> Methanol [cytosol]
   Note: additional rxns from iCre1355 model

33. Methanol transport via diffusion, mitochondria (MEOHtm)
   Methanol [mitochondria] <=> Methanol [cytosol]
   Note: additional rxns from iCre1355 model

34. Divalent cation (Mg2+) transport system, extracellular (MG2t)
   Magnesium [extra-organism] <=> Magnesium [cytosol]
   Genes: g5789.t1
   Note: Included by getModelFromHomology

35. Nicotinamide transport (NCAMt)
   Nicotinamide [extra-organism] <=> Nicotinamide [cytosol]
   Note: additional rxns from iCre1355 model

36. ammonia transport, extracellular (NH4t)
   H+ [extra-organism] + Ammonium [extra-organism] <=> H+ [cytosol] + Ammonium [cytosol]
   Genes: g111.t1 or g16375.t1 or g17872.t1 or g3212.t1 or g5860.t1 or g6591.t1 or g6804.t1 or g11223.t1 or g17872.t1 or g7221.t1 or g111.t1 or g16375.t1 or g17131.t1 or g17872.t1 or g3212.t1 or g5860.t1 or g6591.t1 or g6804.t1 or g111.t1 or g16375.t1 or g17872.t1 or g3212.t1 or g5860.t1 or g6591.t1 or g6804.t1 or g111.t1 or g16375.t1 or g17872.t1 or g3212.t1 or g5860.t1 or g6591.t1 or g6804.t1 or g111.t1 or g16375.t1 or g17131.t1 or g17872.t1 or g3212.t1 or g5860.t1 or g6591.t1 or g6804.t1 or g9521.t1 or g111.t1 or g16375.t1 or g17872.t1 or g3212.t1 or g5860.t1 or g6591.t1 or g6804.t1 or g111.t1 or g15993.t1 or g16375.t1 or g17131.t1 or g17872.t1 or g3212.t1 or g5860.t1 or g6591.t1 or g6804.t1 or g11223.t1 or g7221.t1 or g11223.t1 or g7221.t1
   Note: Included by getModelFromHomology

37. Nicotinamide mononucleotide transport (NMNt)
   Nicotinamide mononucleotide [extra-organism] <=> Nicotinamide mononucleotide [cytosol]
   Note: additional rxns from iCre1355 model

38. nitrite transport, extracellular (NO2t)
   Nitrite [extra-organism] <=> Nitrite [cytosol]
   Genes: g14460.t1 or g2915.t1 or g3170.t1 or g905.t1 or g14460.t1 or g2915.t1 or g3170.t1 or g14460.t1 or g2915.t1 or g3170.t1
   Note: Included by getModelFromHomology

39. nitrate transport, extracellular (NO3t)
   Nitrate [extra-organism] <=> Nitrate [cytosol]
   Genes: g14460.t1 or g2915.t1 or g3170.t1 or g905.t1 or g14460.t1 or g2915.t1 or g3170.t1 or g14460.t1 or g2915.t1 or g3170.t1
   Note: Included by getModelFromHomology

40. O2 transport in via diffusion (O2t)
   O2 [extra-organism] <=> O2 [cytosol]
   Note: additional rxns from iCre1355 model

41. ornithine transport via diffusion (ORNt)
   L-Ornithine [extra-organism] <=> L-Ornithine [cytosol]
   Note: additional rxns from iCre1355 model

42. Aminophospholipid translocase (pail18111Z160), extracellular (PAIL18111Z160t)
   ATP [cytosol] + H2O [cytosol] + 1-Phosphatidyl-D-myo-inositol (1-(11Z)-octadecenoyl,2-hexadecanoyl, 18:1(11Z)/16:0) [cytosol] => ADP [cytosol] + H+ [cytosol] + 1-Phosphatidyl-D-myo-inositol (1-(11Z)-octadecenoyl,2-hexadecanoyl, 18:1(11Z)/16:0) [extra-organism] + Phosphate [cytosol]
   Genes: g11156.t1 or g17121.t1 or g2620.t1 or g2621.t1 or g11156.t1 or g17121.t1 or g2620.t1 or g2621.t1 or g4187.t1 or g2620.t1 or g4187.t1 or g2620.t1 or g4187.t1
   Note: Included by getModelFromHomology

43. Aminophospholipid translocase (pail1819Z160), extracellular (PAIL1819Z160t)
   ATP [cytosol] + H2O [cytosol] + 1-Phosphatidyl-D-myo-inositol (1-(9Z)-octadecenoyl,2-hexadecanoyl, 18:1(9Z)/16:0) [cytosol] => ADP [cytosol] + H+ [cytosol] + 1-Phosphatidyl-D-myo-inositol (1-(9Z)-octadecenoyl,2-hexadecanoyl, 18:1(9Z)/16:0) [extra-organism] + Phosphate [cytosol]
   Genes: g11156.t1 or g17121.t1 or g2620.t1 or g2621.t1 or g11156.t1 or g17121.t1 or g2620.t1 or g2621.t1 or g4187.t1 or g2620.t1 or g4187.t1 or g2620.t1 or g4187.t1
   Note: Included by getModelFromHomology

44. Aminophospholipid translocase (pe1801819Z), extracellular (PE1801819Zt)
   ATP [cytosol] + H2O [cytosol] + phosphatidylethanolamine (18:0/18:1(9Z)) [cytosol] => ADP [cytosol] + H+ [cytosol] + phosphatidylethanolamine (18:0/18:1(9Z)) [extra-organism] + Phosphate [cytosol]
   Genes: g11156.t1 or g17121.t1 or g2620.t1 or g2621.t1 or g11156.t1 or g17121.t1 or g2620.t1 or g2621.t1 or g4187.t1 or g2620.t1 or g4187.t1 or g2620.t1 or g4187.t1
   Note: Included by getModelFromHomology

45. Aminophospholipid translocase (pe1801829Z12Z), extracellular (PE1801829Z12Zt)
   ATP [cytosol] + H2O [cytosol] + phosphatidylethanolamine (18:0/18:2(9Z,12Z)) [cytosol] => ADP [cytosol] + H+ [cytosol] + phosphatidylethanolamine (18:0/18:2(9Z,12Z)) [extra-organism] + Phosphate [cytosol]
   Genes: g11156.t1 or g17121.t1 or g2620.t1 or g2621.t1 or g11156.t1 or g17121.t1 or g2620.t1 or g2621.t1 or g4187.t1 or g2620.t1 or g4187.t1 or g2620.t1 or g4187.t1
   Note: Included by getModelFromHomology

46. Aminophospholipid translocase (pe1801835Z9Z12Z), extracellular (PE1801835Z9Z12Zt)
   ATP [cytosol] + H2O [cytosol] + phosphatidylethanolamine (18:0/18:3(5Z,9Z,12Z)) [cytosol] => ADP [cytosol] + H+ [cytosol] + phosphatidylethanolamine (18:0/18:3(5Z,9Z,12Z)) [extra-organism] + Phosphate [cytosol]
   Genes: g11156.t1 or g17121.t1 or g2620.t1 or g2621.t1 or g11156.t1 or g17121.t1 or g2620.t1 or g2621.t1 or g4187.t1 or g2620.t1 or g4187.t1 or g2620.t1 or g4187.t1
   Note: Included by getModelFromHomology

47. Aminophospholipid translocase (pe1801845Z9Z12Z15Z), extracellular (PE1801845Z9Z12Z15Zt)
   ATP [cytosol] + H2O [cytosol] + phosphatidylethanolamine (18:0/18:4(5Z,9Z,12Z,15Z)) [cytosol] => ADP [cytosol] + H+ [cytosol] + phosphatidylethanolamine (18:0/18:4(5Z,9Z,12Z,15Z)) [extra-organism] + Phosphate [cytosol]
   Genes: g11156.t1 or g17121.t1 or g2620.t1 or g2621.t1 or g11156.t1 or g17121.t1 or g2620.t1 or g2621.t1 or g4187.t1 or g2620.t1 or g4187.t1 or g2620.t1 or g4187.t1
   Note: Included by getModelFromHomology

48. Aminophospholipid translocase (pe18111Z1819Z), extracellular (PE18111Z1819Zt)
   ATP [cytosol] + H2O [cytosol] + phosphatidylethanolamine (18:1(11Z)/18:1(9Z)) [cytosol] => ADP [cytosol] + H+ [cytosol] + phosphatidylethanolamine (18:1(11Z)/18:1(9Z)) [extra-organism] + Phosphate [cytosol]
   Genes: g11156.t1 or g17121.t1 or g2620.t1 or g2621.t1 or g11156.t1 or g17121.t1 or g2620.t1 or g2621.t1 or g4187.t1 or g2620.t1 or g4187.t1 or g2620.t1 or g4187.t1
   Note: Included by getModelFromHomology

49. Aminophospholipid translocase (pe18111Z1829Z12Z), extracellular (PE18111Z1829Z12Zt)
   ATP [cytosol] + H2O [cytosol] + phosphatidylethanolamine (18:1(11Z)/18:2(9Z,12Z)) [cytosol] => ADP [cytosol] + H+ [cytosol] + phosphatidylethanolamine (18:1(11Z)/18:2(9Z,12Z)) [extra-organism] + Phosphate [cytosol]
   Genes: g11156.t1 or g17121.t1 or g2620.t1 or g2621.t1 or g11156.t1 or g17121.t1 or g2620.t1 or g2621.t1 or g4187.t1 or g2620.t1 or g4187.t1 or g2620.t1 or g4187.t1
   Note: Included by getModelFromHomology

50. Aminophospholipid translocase (pe18111Z1835Z9Z12Z), extracellular (PE18111Z1835Z9Z12Zt)
   ATP [cytosol] + H2O [cytosol] + phosphatidylethanolamine (18:1(11Z)/18:3(5Z,9Z,12Z)) [cytosol] => ADP [cytosol] + H+ [cytosol] + phosphatidylethanolamine (18:1(11Z)/18:3(5Z,9Z,12Z)) [extra-organism] + Phosphate [cytosol]
   Genes: g11156.t1 or g17121.t1 or g2620.t1 or g2621.t1 or g11156.t1 or g17121.t1 or g2620.t1 or g2621.t1 or g4187.t1 or g2620.t1 or g4187.t1 or g2620.t1 or g4187.t1
   Note: Included by getModelFromHomology

51. Aminophospholipid translocase (pe18111Z1845Z9Z12Z15Z), extracellular (PE18111Z1845Z9Z12Z15Zt)
   ATP [cytosol] + H2O [cytosol] + phosphatidylethanolamine (18:1(11Z)/18:4(5Z,9Z,12Z,15Z)) [cytosol] => ADP [cytosol] + H+ [cytosol] + phosphatidylethanolamine (18:1(11Z)/18:4(5Z,9Z,12Z,15Z)) [extra-organism] + Phosphate [cytosol]
   Genes: g11156.t1 or g17121.t1 or g2620.t1 or g2621.t1 or g11156.t1 or g17121.t1 or g2620.t1 or g2621.t1 or g4187.t1 or g2620.t1 or g4187.t1 or g2620.t1 or g4187.t1
   Note: Included by getModelFromHomology

52. Aminophospholipid translocase (pe1819Z1819Z), extracellular (PE1819Z1819Zt)
   ATP [cytosol] + H2O [cytosol] + phosphatidylethanolamine (18:1(9Z)/18:1(9Z)) [cytosol] => ADP [cytosol] + H+ [cytosol] + phosphatidylethanolamine (18:1(9Z)/18:1(9Z)) [extra-organism] + Phosphate [cytosol]
   Genes: g11156.t1 or g17121.t1 or g2620.t1 or g2621.t1 or g11156.t1 or g17121.t1 or g2620.t1 or g2621.t1 or g4187.t1 or g2620.t1 or g4187.t1 or g2620.t1 or g4187.t1
   Note: Included by getModelFromHomology

53. Aminophospholipid translocase (pe1819Z1829Z12Z), extracellular (PE1819Z1829Z12Zt)
   ATP [cytosol] + H2O [cytosol] + phosphatidylethanolamine (18:1(9Z)/18:2(9Z,12Z)) [cytosol] => ADP [cytosol] + H+ [cytosol] + phosphatidylethanolamine (18:1(9Z)/18:2(9Z,12Z)) [extra-organism] + Phosphate [cytosol]
   Genes: g11156.t1 or g17121.t1 or g2620.t1 or g2621.t1 or g11156.t1 or g17121.t1 or g2620.t1 or g2621.t1 or g4187.t1 or g2620.t1 or g4187.t1 or g2620.t1 or g4187.t1
   Note: Included by getModelFromHomology

54. Aminophospholipid translocase (pe1819Z1835Z9Z12Z), extracellular (PE1819Z1835Z9Z12Zt)
   ATP [cytosol] + H2O [cytosol] + phosphatidylethanolamine (18:1(9Z)/18:3(5Z,9Z,12Z)) [cytosol] => ADP [cytosol] + H+ [cytosol] + phosphatidylethanolamine (18:1(9Z)/18:3(5Z,9Z,12Z)) [extra-organism] + Phosphate [cytosol]
   Genes: g11156.t1 or g17121.t1 or g2620.t1 or g2621.t1 or g11156.t1 or g17121.t1 or g2620.t1 or g2621.t1 or g4187.t1 or g2620.t1 or g4187.t1 or g2620.t1 or g4187.t1
   Note: Included by getModelFromHomology

55. Aminophospholipid translocase (pe1819Z1845Z9Z12Z15Z), extracellular (PE1819Z1845Z9Z12Z15Zt)
   ATP [cytosol] + H2O [cytosol] + phosphatidylethanolamine (18:1(9Z)/18:4(5Z,9Z,12Z,15Z)) [cytosol] => ADP [cytosol] + H+ [cytosol] + phosphatidylethanolamine (18:1(9Z)/18:4(5Z,9Z,12Z,15Z)) [extra-organism] + Phosphate [cytosol]
   Genes: g11156.t1 or g17121.t1 or g2620.t1 or g2621.t1 or g11156.t1 or g17121.t1 or g2620.t1 or g2621.t1 or g4187.t1 or g2620.t1 or g4187.t1 or g2620.t1 or g4187.t1
   Note: Included by getModelFromHomology

56. Aminophospholipid translocase (pe1829Z12Z1835Z9Z12Z), extracellular (PE1829Z12Z1835Z9Z12Zt)
   ATP [cytosol] + H2O [cytosol] + phosphatidylethanolamine (18:2(9Z,12Z)/18:3(5Z,9Z,12Z)) [cytosol] => ADP [cytosol] + H+ [cytosol] + phosphatidylethanolamine (18:2(9Z,12Z)/18:3(5Z,9Z,12Z)) [extra-organism] + Phosphate [cytosol]
   Genes: g11156.t1 or g17121.t1 or g2620.t1 or g2621.t1 or g11156.t1 or g17121.t1 or g2620.t1 or g2621.t1 or g4187.t1 or g2620.t1 or g4187.t1 or g2620.t1 or g4187.t1
   Note: Included by getModelFromHomology

57. Aminophospholipid translocase (pg18111Z160), extracellular (PG18111Z160t)
   ATP [cytosol] + H2O [cytosol] + Phosphatidylglycerol (1-(11Z)-octadecenoyl,2-hexadecanoyl, 18:1(11Z)/16:0) [cytosol] => ADP [cytosol] + H+ [cytosol] + Phosphatidylglycerol (1-(11Z)-octadecenoyl,2-hexadecanoyl, 18:1(11Z)/16:0) [extra-organism] + Phosphate [cytosol]
   Genes: g11156.t1 or g17121.t1 or g2620.t1 or g2621.t1 or g11156.t1 or g17121.t1 or g2620.t1 or g2621.t1 or g4187.t1 or g2620.t1 or g4187.t1 or g2620.t1 or g4187.t1
   Note: Included by getModelFromHomology

58. Aminophospholipid translocase (pg1819Z160), extracellular (PG1819Z160t)
   ATP [cytosol] + H2O [cytosol] + Phosphatidylglycerol (1-(9Z)-octadecenoyl,2-hexadecanoyl, 18:1(9Z)/16:0) [cytosol] => ADP [cytosol] + H+ [cytosol] + Phosphatidylglycerol (1-(9Z)-octadecenoyl,2-hexadecanoyl, 18:1(9Z)/16:0) [extra-organism] + Phosphate [cytosol]
   Genes: g11156.t1 or g17121.t1 or g2620.t1 or g2621.t1 or g11156.t1 or g17121.t1 or g2620.t1 or g2621.t1 or g4187.t1 or g2620.t1 or g4187.t1 or g2620.t1 or g4187.t1
   Note: Included by getModelFromHomology

59. Aminophospholipid translocase (pgp18111Z160), extracellular (PGP18111Z160t)
   ATP [cytosol] + H2O [cytosol] + Phosphatidylglycerophosphate (1-(11Z)-octadecenoyl,2-hexadecanoyl, 18:1(11Z)/16:0) [cytosol] => ADP [cytosol] + H+ [cytosol] + Phosphatidylglycerophosphate (1-(11Z)-octadecenoyl,2-hexadecanoyl, 18:1(11Z)/16:0) [extra-organism] + Phosphate [cytosol]
   Genes: g11156.t1 or g17121.t1 or g2620.t1 or g2621.t1 or g11156.t1 or g17121.t1 or g2620.t1 or g2621.t1 or g4187.t1 or g2620.t1 or g4187.t1 or g2620.t1 or g4187.t1
   Note: Included by getModelFromHomology

60. Aminophospholipid translocase (pgp1819Z160), extracellular (PGP1819Z160t)
   ATP [cytosol] + H2O [cytosol] + Phosphatidylglycerophosphate (1-(9Z)-octadecenoyl,2-hexadecanoyl, 18:1(9Z)/16:0) [cytosol] => ADP [cytosol] + H+ [cytosol] + Phosphatidylglycerophosphate (1-(9Z)-octadecenoyl,2-hexadecanoyl, 18:1(9Z)/16:0) [extra-organism] + Phosphate [cytosol]
   Genes: g11156.t1 or g17121.t1 or g2620.t1 or g2621.t1 or g11156.t1 or g17121.t1 or g2620.t1 or g2621.t1 or g4187.t1 or g2620.t1 or g4187.t1 or g2620.t1 or g4187.t1
   Note: Included by getModelFromHomology

61. phosphate transport, extracellular (PIt)
   H+ [extra-organism] + Phosphate [extra-organism] <=> H+ [cytosol] + Phosphate [cytosol]
   Genes: g12551.t1 or g3986.t1 or g4818.t1 or g5261.t1 or g5262.t1 or g12551.t1 or g3986.t1 or g4818.t1 or g5261.t1 or g5262.t1 or g12551.t1 or g3986.t1 or g4818.t1 or g5261.t1 or g5262.t1 or g12551.t1 or g3986.t1 or g4818.t1 or g5261.t1 or g5262.t1
   Note: Included by getModelFromHomology

62. D-ribose transport via diffusion (RIBt)
   D-Ribose [extra-organism] <=> D-Ribose [cytosol]
   Note: additional rxns from iCre1355 model

63. Selenite transport via diffusion, cytosol (SELTt)
   Selenite [extra-organism] <=> Selenite [cytosol]
   Note: additional rxns from iCre1355 model

64. Sulfate:Na+ symporter, extracellular (SO4NA1t)
   Sodium [extra-organism] + Sulfate [extra-organism] <=> Sodium [cytosol] + Sulfate [cytosol]
   Genes: g1462.t1 and ((g1343.t1 or g1344.t1 or g495.t1) or (g1343.t1 or g1344.t1 or g495.t1) or (g1343.t1 or g1344.t1 or g495.t1))
   Note: Included by getModelFromHomology

65. sulfate transport, extracellular (SO4t)
   H+ [extra-organism] + Sulfate [extra-organism] <=> H+ [cytosol] + Sulfate [cytosol]
   Genes: g12879.t1 or g349.t1 or g5280.t1
   Note: Included by getModelFromHomology

66. succinate transport via diffusion (SUCCt)
   Succinate [extra-organism] <=> Succinate [cytosol]
   Note: additional rxns from iCre1355 model

67. nucleobase transport, tegafur (extracellular) (TEGAt)
   Tegafur [extra-organism] <=> Tegafur [cytosol]
   Genes: g17752.t1 or g17895.t1 or g19187.t1 or g8252.t1 or g9402.t1 or g17895.t1 or g19187.t1 or g8252.t1 or g9402.t1 or g17895.t1 or g19187.t1 or g8252.t1 or g9402.t1 or g17895.t1 or g19187.t1 or g8252.t1 or g9402.t1 or g10542.t1 or g10887.t1 or g16021.t1 or g8169.t1 or g10542.t1 or g10887.t1 or g16021.t1 or g8169.t1 or g10542.t1 or g10887.t1 or g16021.t1 or g8169.t1
   Note: Included by getModelFromHomology

68. nucleobase transport, thioguanine (extracellular) (TGUAt)
   Thioguanine [extra-organism] <=> Thioguanine [cytosol]
   Genes: g17752.t1 or g17895.t1 or g19187.t1 or g8252.t1 or g9402.t1 or g17895.t1 or g19187.t1 or g8252.t1 or g9402.t1 or g17895.t1 or g19187.t1 or g8252.t1 or g9402.t1 or g17895.t1 or g19187.t1 or g8252.t1 or g9402.t1 or g10542.t1 or g10887.t1 or g16021.t1 or g8169.t1 or g10542.t1 or g10887.t1 or g16021.t1 or g8169.t1 or g10542.t1 or g10887.t1 or g16021.t1 or g8169.t1
   Note: Included by getModelFromHomology

69. Thiamine mononucleotide transport (THMt)
   Thiamine [extra-organism] <=> Thiamine [cytosol]
   Note: additional rxns from iCre1355 model

70. Thiosulfate transport, extracellular (TSULt)
   Thiosulfate [extra-organism] <=> Thiosulfate [cytosol]
   Note: additional rxns from iCre1355 model

71. Uracil:Na+ symporter, extracellular (URANA1t)
   Sodium [extra-organism] + Uracil [extra-organism] <=> Sodium [cytosol] + Uracil [cytosol]
   Genes: g1462.t1
   Note: Included by getModelFromHomology

72. Urate permease (URATEt)
   H+ [extra-organism] + Urate [extra-organism] <=> H+ [cytosol] + Urate [cytosol]
   Genes: g17752.t1 or g17895.t1 or g19187.t1 or g8252.t1 or g9402.t1 or g17752.t1 or g17895.t1 or g19187.t1 or g8252.t1 or g9402.t1 or g17895.t1 or g19187.t1 or g8252.t1 or g9402.t1 or g17895.t1 or g19187.t1 or g8252.t1 or g9402.t1 or g17895.t1 or g19187.t1 or g8252.t1 or g9402.t1
   Note: Included by getModelFromHomology

73. Urea active transporter, extracellular (UREAt)
   Sodium [extra-organism] + Urea [extra-organism] <=> Sodium [cytosol] + Urea [cytosol]
   Genes: g3155.t1 or g6594.t1 or g6595.t1 or g3155.t1 or g6594.t1 or g6595.t1 or g3155.t1 or g6594.t1 or g6595.t1
   Note: Included by getModelFromHomology

74. Xanthine:Na+ symporter, extracellular (XANNA1t)
   Sodium [extra-organism] + Xanthine [extra-organism] <=> Sodium [cytosol] + Xanthine [cytosol]
   Genes: g11847.t1 or g17448.t1
   Note: Included by getModelFromHomology